tRNA charging in an organism or community that the file does not name
Subsystem of EcuniculiEC1 (maureencarey/paradigm), a genome-scale metabolic model of an organism or community that the file does not name. It holds 20 reactions and 22 genes.
The model file names no subsystems; reactions are grouped by the subsystem or pathway that their identifiers have in BiGG, VMH, KEGG or MetaCyc, so a group may be only a fragment of its pathway.

- L-Alanine + ATP + TRNA(Ala) → L-Alanyl-tRNA(Ala) + AMP + Diphosphate in the cytosol. Alanyl-tRNA synthetase (EC 6.1.1.7), encoded by AEWD_021480-t26_1-p1.
- L-Arginine + ATP + TRNA(Arg) → AMP + L-Arginyl-tRNA(Arg) + Diphosphate in the cytosol. Arginyl-tRNA synthetase (EC 6.1.1.19), encoded by AEWD_080480-t26_1-p1.
- L-Aspartate + ATP + TRNA(Asp) → AMP + L-Aspartyl-tRNA(Asp) + Diphosphate in the cytosol. Aspartyl-tRNA synthetase (EC 6.1.1.23, 6.1.1.12), encoded by AEWD_060740-t26_1-p1.
- ATP + L-Lysine + TRNA(Lys) → AMP + L-Lysine-tRNA (Lys) + Diphosphate in the cytosol. Lysyl-tRNA synthetase (EC 6.1.1.6), encoded by AEWD_040520-t26_1-p1 or AEWD_060740-t26_1-p1.
- ATP + TRNA(Val) + L-Valine → AMP + Diphosphate + L-Valyl-tRNA(Val) in the cytosol. Valyl-tRNA synthetase (EC 6.1.1.9), encoded by AEWD_041100-t26_1-p1.
- ATP + L-Phenylalanine + TRNA(Phe) → AMP + L-Phenylalanyl-tRNA(Phe) + Diphosphate in the cytosol. Phenylalanyl-tRNA synthetase (EC 6.1.1.20), encoded by (AEWD_040840-t26_1-p1 and AEWD_071650-t26_1-p1) or AEWD_040840-t26_1-p1 or AEWD_071650-t26_1-p1.
- ATP + L-Cysteine + TRNA(Cys) → AMP + L-Cysteinyl-tRNA(Cys) + Diphosphate in the cytosol. Cysteinyl-tRNA synthetase (EC 6.1.1.15, 6.1.1.16), encoded by AEWD_080410-t26_1-p1.
- ATP + L-Leucine + TRNA(Leu) → AMP + L-Leucyl-tRNA(Leu) + Diphosphate in the cytosol. Leucyl-tRNA synthetase (EC 6.1.1.4), encoded by AEWD_060220-t26_1-p1.
- ATP + L-Methionine + TRNA(Met) → AMP + L-Methionyl-tRNA (Met) + Diphosphate in the cytosol. Methionyl-tRNA synthetase (EC 6.1.1.10), encoded by AEWD_041510-t26_1-p1 or AEWD_110880-t26_1-p1.
- ATP + L-Threonine + TRNA(Thr) → AMP + Diphosphate + L-Threonyl-tRNA(Thr) in the cytosol. Threonyl-tRNA synthetase (EC 6.1.1.3), encoded by AEWD_021340-t26_1-p1 or AEWD_071560-t26_1-p1.
- ATP + TRNA(Trp) + L-Tryptophan → AMP + Diphosphate + L-Tryptophanyl-tRNA(Trp) in the cytosol. Tryptophanyl-tRNA synthetase (EC 6.1.1.2), encoded by AEWD_110510-t26_1-p1.
- L-Asparagine + ATP + TRNA Asn C10H17O10PR2 → AMP + L-Asparaginyl-tRNA(Asn) + Diphosphate in the cytosol. Asparaginyl-tRNA synthetase (EC 6.1.1.22), encoded by AEWD_091720-t26_1-p1.
- ATP + L-Glutamine + TRNA(Gln) → AMP + L-Glutaminyl-tRNA(Gln) + Diphosphate in the cytosol. Glutaminyl-tRNA synthetase (EC 6.1.1.18), encoded by AEWD_021190-t26_1-p1 or AEWD_101390-t26_1-p1.
- ATP + Glycine + TRNA(Gly) → AMP + Glycyl-tRNA(Gly) + Diphosphate in the cytosol. Glycyl-tRNA synthetase (EC 6.1.1.14), encoded by AEWD_101740-t26_1-p1.
- ATP + L-Histidine + TRNA(His) → AMP + L-Histidyl-tRNA(His) + Diphosphate in the cytosol. Histidyl-tRNA synthetase (EC 6.1.1.21), encoded by AEWD_060570-t26_1-p1.
- ATP + L-Isoleucine + TRNA(Ile) → AMP + L-Isoleucyl-tRNA(Ile) + Diphosphate in the cytosol. Isoleucyl-tRNA synthetase (EC 6.1.1.5), encoded by AEWD_111090-t26_1-p1.
- ATP + L-Proline + TRNA(Pro) → AMP + Diphosphate + L-Prolyl-tRNA(Pro) in the cytosol. Prolyl-tRNA synthetase (EC 6.1.1.15), encoded by AEWD_021340-t26_1-p1.
- ATP + L-Serine + TRNA(Ser) → AMP + Diphosphate + L-Seryl-tRNA(Ser) in the cytosol. Seryl-tRNA synthetase (EC 6.1.1.11), encoded by AEWD_040690-t26_1-p1.
- ATP + TRNA(Tyr) + L-Tyrosine → AMP + Diphosphate + L-Tyrosyl-tRNA(Tyr) in the cytosol. Tyrosyl-tRNA synthetase (EC 6.1.1.1), encoded by AEWD_051120-t26_1-p1.
- ATP + L-Serine + TRNA(SeCys) → AMP + Diphosphate + L-Seryl-tRNA(Sec) in the cytosol. Seryl-tRNA synthetase (selenocystein) (EC 6.1.1.11), no gene assigned.